Phenylpropanoid biosynthesis in Midichloria mitochondrii (strain IricVA)
Subsystem of Path2Models BMID000000141706, a genome-scale metabolic model of Midichloria mitochondrii (strain IricVA). It holds 1 reaction.
The model assigns no subsystems; reactions are grouped by the KEGG pathway of their KEGG reaction, so a group may be only a fragment of its pathway. Arrows are two-way because the pipeline did not curate directions.

- H2O + coumarin <-> H(+) + cis-2-coumarate in the intracellular. R04999, no gene assigned.